839.0 (lanl/friendlyNets): genome-scale metabolic model of Xylanibacter ruminicola
File 839.0.xml in the GitHub repository lanl/friendlyNets.

The model has 995 reactions, 985 metabolites and 626 genes. Metabolites by compartment: cytosol 916, extracellular space 69.
The model file names no subsystems; reactions are grouped by the subsystem or pathway that their identifiers have in BiGG, VMH, KEGG or MetaCyc, so a group may be only a fragment of its pathway.

Subsystems (reactions, genes):
- Reactions with no subsystem: 198, 177
- Transport: 79, 55
- Exchange and demand reactions: 72, 0
- Purine metabolism: 60, 39
- Pyrimidine metabolism: 56, 38
- Porphyrin and chlorophyll metabolism: 36, 18
- Fatty acid biosynthesis: 29, 15
- Phenylalanine, tyrosine and tryptophan biosynthesis: 19, 17
- Pentose and glucuronate interconversions: 18, 17
- Lipopolysaccharide biosynthesis: 18, 13
- Alanine, aspartate and glutamate metabolism: 17, 29
- Glycine, serine and threonine metabolism: 17, 19
- Arginine and proline metabolism: 15, 15
- Terpenoid backbone biosynthesis: 15, 8
- Nicotinate and nicotinamide metabolism: 15, 15
- Cysteine and methionine metabolism: 14, 16
- Lysine biosynthesis: 14, 9
- Folate biosynthesis: 13, 11
- Glycolysis / Gluconeogenesis: 13, 15
- Fructose and mannose metabolism: 13, 11
- Valine, leucine and isoleucine biosynthesis: 12, 9
- Ubiquinone and other terpenoid-quinone biosynthesis: 12, 11
- Pantothenate and CoA biosynthesis: 11, 7
- Histidine metabolism: 11, 10
- Galactose metabolism: 11, 8
- Starch and sucrose metabolism: 10, 21
- Riboflavin metabolism: 10, 5
- Amino sugar and nucleotide sugar metabolism: 10, 9
- Pentose phosphate pathway: 10, 9
- biotin biosynthesis I: 9, 5
- Thiamine metabolism: 8, 8
- One carbon pool by folate: 8, 6
- Fatty Acid Degradation: 8, 1
- Peptidoglycan biosynthesis: 7, 6
- Vitamin B6 metabolism: 7, 6
- Streptomycin biosynthesis: 6, 8
- Propanoate metabolism: 5, 6
- Valine, leucine and isoleucine degradation: 5, 4
- Pyruvate metabolism: 5, 4
- Biotin metabolism: 5, 1
- superpathway of chorismate metabolism: 4, 3
- Methane metabolism: 4, 3
- Citrate cycle (TCA cycle): 4, 9
- Glycerophospholipid metabolism: 4, 2
- Carbon fixation in photosynthetic organisms: 3, 2
- Nitrogen metabolism: 3, 2
- D-Glutamine and D-glutamate metabolism: 3, 3
- Glutathione metabolism: 3, 5
- Glyoxylate and dicarboxylate metabolism: 3, 3
- beta-Alanine metabolism: 3, 3
- ubiquinol-8 biosynthesis (eukaryotic): 3, 0
- glycine biosynthesis II: 3, 0
- L-methionine biosynthesis I: 3, 0
- Taurine and hypotaurine metabolism: 2, 2
- Inositol phosphate metabolism: 2, 1
- Lipoic acid metabolism: 2, 1
- Butanoate metabolism: 2, 5
- ATP biosynthesis: 2, 8
- D-Alanine metabolism: 2, 2
- enterobacterial common antigen biosynthesis: 2, 2
- long-chain fatty acid activation: 2, 4
- superpathway of fucose and rhamnose degradation: 2, 2
- thiazole biosynthesis II (aerobic bacteria): 2, 2
- Lipid A-core biosynthesis (E. coli K-12): 2, 0
- S-adenosyl-L-methionine cycle I: 1, 1
- superpathway of (Kdo)2-lipid A biosynthesis: 1, 1
- D-arabinose degradation II: 1, 1
- 2-deoxy-D-glucose 6-phosphate degradation: 1, 1
- L-lysine biosynthesis I: 1, 1
- 1,3-propanediol biosynthesis (engineered): 1, 1
- superoxide radicals degradation: 1, 1
- rubber biosynthesis: 1, 1
- Tyrosine metabolism: 1, 1
- vancomycin resistance I: 1, 1
- Sulfur metabolism: 1, 1
- aerobic respiration I (cytochrome c): 1, 3
- Benzoate degradation: 1, 1
- Aminobenzoate degradation: 1, 2
- 9-decynoate biosynthesis: 1, 1
- sedoheptulose bisphosphate bypass: 1, 1
- superpathway of purine nucleotides de novo biosynthesis II: 1, 1
- Glycerolipid metabolism: 1, 1
- Phenylalanine metabolism: 1, 5
- Sphingolipid metabolism: 1, 1
- thiamine diphosphate biosynthesis I (E. coli): 1, 2
- thiazole biosynthesis I (facultative anaerobic bacteria): 1, 1
- pyruvate fermentation to acetate and lactate I: 1, 1
- methylerythritol phosphate pathway I: 1, 1
- glycogen degradation I: 1, 1
- Lysine degradation: 1, 0
- Tryptophan metabolism: 1, 0
- L-lysine degradation VII: 1, 0
- pyridoxal 5'-phosphate biosynthesis II: 1, 0

Biomass reaction biomass: 0.00280616 Heme + 0.00280616 Siroheme + 0.0311453 Phosphatidylglycerol dioctadecanoyl + 0.00280616 Mn2+ + 0.00280616 Zn2+ + 0.0250106 core oligosaccharide lipid A + 0.00280616 2-Demethylmenaquinone 8 + 0.0311453 Stearoylcardiolipin (B. subtilis) + 0.00280616 Calomide + 0.00280616 Tetrahydrofolate + 0.00280616 Ubiquinone-8 + 0.00280616 Fe2+ + 0.0250106 Peptidoglycan polymer (n subunits) + 0.00280616 Menaquinone 8 + 0.00280616 Riboflavin + 0.00280616 NAD + 40.1102 ATP + 0.219088 L-Glutamate + 0.0908319 UTP + 0.00280616 FMN + 0.00280616 Spermidine + 0.00280616 CoA + 0.0311453 phosphatidylethanolamine dioctadecanoyl + 0.00280616 Sulfate + 0.427934 L-Alanine + DNA replication + 0.211073 L-Threonine + 0.00280616 10-Formyltetrahydrofolate + 0.00280616 Pyridoxal phosphate + 0.00280616 BIOT + 0.00280616 ACP + 0.246697 L-Arginine + 0.00280616 S-Adenosyl-L-methionine + 0.0157642 TTP + Protein biosynthesis + 0.135407 GTP + 0.375389 L-Leucine + 0.00280616 GSH + 0.00280616 Co2+ + 0.00280616 Cu2+ + 0.200831 L-Aspartate + 0.184355 L-Proline + 0.0841036 CTP + 0.241799 L-Isoleucine + 0.219088 L-Glutamine + 0.00280616 NADP + 0.00280616 5-Methyltetrahydrofolate + 0.00280616 Ca2+ + 0.50987 Glycine + 0.154519 L-Phenylalanine + RNA transcription + 0.00280616 Putrescine + 0.0162769 dCTP + 0.200831 L-Asparagine + 0.127801 L-Methionine + 0.00280616 UDP-N-acetylglucosamine + 0.0157642 dATP + 0.00280616 Cl- + 0.352233 L-Valine + 0.0250106 Bactoprenyl diphosphate + 0.120677 L-Tyrosine + 0.0472019 L-Tryptophan + 0.0162769 dGTP + 0.00280616 fe3 + 0.0761465 L-Cysteine + 0.00280616 TPP + 0.0792636 L-Histidine + 35.5403 H2O + 0.00280616 FAD + 0.179456 L-Serine + 0.00280616 K+ + 0.285438 L-Lysine + 0.00280616 Mg => 0.00280616 apo-ACP + Biomass + 40 ADP + 40 H+ + 0.4846 PPi + 39.9972 Phosphate + 0.00280616 Dimethylbenzimidazole + 0.0250106 Peptidoglycan polymer (n-1 subunits) + 0.00280616 Cobinamide